One subsystem of 571933.10 (emmamglass/ProbioticsAndWomensHealth), a genome-scale metabolic model of Piscibacillus halophilus: 40 reactions and 31 genes.
The model file names no subsystems; reactions are grouped by the subsystem or pathway that their identifiers have in BiGG, VMH, KEGG or MetaCyc, so a group may be only a fragment of its pathway.
Identifiers like spoa:EQM13_17665 are KEGG genes, often of other species, which seem to stand in for this genome's matching genes.

reaction | equation | compartment | EC | gene rule | PMID
(3R)-3-Hydroxypalmitoyl-[acyl-carrier-protein]:NADP+ oxidoreductase | R-3-hydroxypalmitoyl-acyl-carrierprotein- + NADP + 2 H+ ⇌ 3-oxohexadecanoyl-acp + NADPH | cytosol | 1.1.1.100, 2.3.1.85, 2.3.1.86 | spoa:EQM13_17665 or bthv:CQJ30_14000 or dwd:DSCW_59060 or pof:GS400_03325 or vim:GWK91_05480 or hli:HLI_20845 or pof:GS400_09005 or mmob:F6R98_19130 or wfu:AXE80_11215 or lao:AOX59_02655 or hhd:HBHAL_4186 or vim:GWK91_08670 or dwd:DSCW_59070 | -
3-oxoacyl-[acyl-carrier-protein] synthase | Myristoyl-ACP + Malonyl-acyl-carrierprotein- ⇌ CO2 + 3-oxohexadecanoyl-acp + ACP | cytosol | 2.3.1.179, 2.3.1.180, 2.3.1.41 | gwc:GWCH70_0750 | -
3-oxo-hexanoyl-[acyl-carrier protein] synthase | Malonyl-acyl-carrierprotein- + Butyryl-ACP ⇌ ACP + CO2 + 3-Oxohexanoyl-[acp] | cytosol | 2.3.1.179, 2.3.1.180, 2.3.1.41 | gwc:GWCH70_0750 | -
3-Hydroxyhexanoyl-[Acyl-Carrier Protein] Reductase | D-3-Hydroxyhexanoyl-[acp] + NADP ⇌ 3-Oxohexanoyl-[acp] + NADPH | cytosol | 1.1.1.100, 2.3.1.85, 2.3.1.86 | spoa:EQM13_17665 or bthv:CQJ30_14000 or dwd:DSCW_59060 or pof:GS400_03325 or vim:GWK91_05480 or hli:HLI_20845 or pof:GS400_09005 or mmob:F6R98_19130 or wfu:AXE80_11215 or lao:AOX59_02655 or hhd:HBHAL_4186 or vim:GWK91_08670 or dwd:DSCW_59070 | -
3-oxo-decanoyl-[acyl-carrier protein] synthase | Octanoyl-ACP + Malonyl-acyl-carrierprotein- ⇌ CO2 + 3-oxodecanoyl-acp + ACP | cytosol | 2.3.1.179, 2.3.1.180, 2.3.1.41 | gwc:GWCH70_0750 | -
(3R)-3-Hydroxydecanoyl-[acyl-carrier-protein]:NADP+ oxidoreductase | (R)-3-Hydroxydecanoyl-[acyl-carrier protein] + NADP ⇌ 3-oxodecanoyl-acp + NADPH + H+ | cytosol | 1.1.1.100, 2.3.1.85, 2.3.1.86 | spoa:EQM13_17665 or bthv:CQJ30_14000 or dwd:DSCW_59060 or pof:GS400_03325 or vim:GWK91_05480 or hli:HLI_20845 or pof:GS400_09005 or mmob:F6R98_19130 or wfu:AXE80_11215 or lao:AOX59_02655 or hhd:HBHAL_4186 or vim:GWK91_08670 or dwd:DSCW_59070 | -
Beta-Ketoacyl-Acp Synthetase | Dodecanoyl-ACP + Malonyl-acyl-carrierprotein- ⇌ CO2 + 3-oxotetradecanoyl-acp + ACP | cytosol | 2.3.1.179, 2.3.1.180, 2.3.1.41 | gwc:GWCH70_0750 | -
3-Oxo-Meristoyl-[Acyl-Carrier Protein] Reductase | HMA + NADP ⇌ 3-oxotetradecanoyl-acp + NADPH | cytosol | 1.1.1.100, 2.3.1.85, 2.3.1.86 | spoa:EQM13_17665 or bthv:CQJ30_14000 or dwd:DSCW_59060 or pof:GS400_03325 or vim:GWK91_05480 or hli:HLI_20845 or pof:GS400_09005 or mmob:F6R98_19130 or wfu:AXE80_11215 or lao:AOX59_02655 or hhd:HBHAL_4186 or vim:GWK91_08670 or dwd:DSCW_59070 | -
3-oxo-octanoyl-[acyl-carrier protein] synthase | H+ + Hexanoyl-ACP + Malonyl-acyl-carrierprotein- ⇌ CO2 + 3-oxooctanoyl-acp + ACP | cytosol | 2.3.1.179, 2.3.1.180, 2.3.1.41 | gwc:GWCH70_0750 | -
(3R)-3-Hydroxyoctanoyl-[acyl-carrier-protein]:NADP+ oxidoreductase | (R)-3-Hydroxyoctanoyl-[acyl-carrier protein] + NADP ⇌ 3-oxooctanoyl-acp + NADPH + H+ | cytosol | 1.1.1.100, 2.3.1.85, 2.3.1.86 | spoa:EQM13_17665 or bthv:CQJ30_14000 or dwd:DSCW_59060 or pof:GS400_03325 or vim:GWK91_05480 or hli:HLI_20845 or pof:GS400_09005 or mmob:F6R98_19130 or wfu:AXE80_11215 or lao:AOX59_02655 or hhd:HBHAL_4186 or vim:GWK91_08670 or dwd:DSCW_59070 | -
Acetoacetyl-[Acyl-Carrier Protein] Synthase | Acetyl-ACP + Malonyl-acyl-carrierprotein- ⇌ CO2 + Acetoacetyl-ACP + ACP | cytosol | 2.3.1.179, 2.3.1.180, 2.3.1.41 | gwc:GWCH70_0750 | -
(3R)-3-Hydroxybutanoyl-[acyl-carrier protein]:NADP+ oxidoreductase | (R)-3-Hydroxybutanoyl-[acyl-carrier protein] + NADP ⇌ Acetoacetyl-ACP + NADPH | cytosol | 1.1.1.100, 2.3.1.85, 2.3.1.86 | spoa:EQM13_17665 or bthv:CQJ30_14000 or dwd:DSCW_59060 or pof:GS400_03325 or vim:GWK91_05480 or hli:HLI_20845 or pof:GS400_09005 or mmob:F6R98_19130 or wfu:AXE80_11215 or lao:AOX59_02655 or hhd:HBHAL_4186 or vim:GWK91_08670 or dwd:DSCW_59070 | -
3-oxo-dodecanoyl-[acyl-carrier protein] synthase | Decanoyl-ACP + Malonyl-acyl-carrierprotein- ⇌ CO2 + 3-oxododecanoyl-acp + ACP | cytosol | 2.3.1.179, 2.3.1.180, 2.3.1.41 | gwc:GWCH70_0750 | -
3-Oxo-Dodecanoyl-[Acyl-Carrier Protein] Reductase | D-3-Hydroxydodecanoyl-[acp] + NADP ⇌ 3-oxododecanoyl-acp + NADPH | cytosol | 1.1.1.100, 2.3.1.85, 2.3.1.86 | spoa:EQM13_17665 or bthv:CQJ30_14000 or dwd:DSCW_59060 or pof:GS400_03325 or vim:GWK91_05480 or hli:HLI_20845 or pof:GS400_09005 or mmob:F6R98_19130 or wfu:AXE80_11215 or lao:AOX59_02655 or hhd:HBHAL_4186 or vim:GWK91_08670 or dwd:DSCW_59070 | -
3-Oxoacyl-[Acyl-Carrier-Protein] Synthase Homolog | H+ + hexadecanoyl-acp + Malonyl-acyl-carrierprotein- ⇌ 3-Oxostearoyl-[acp] + CO2 + ACP | cytosol | 2.3.1.-, 2.3.1.179, 2.3.1.41 | gwc:GWCH70_0750 | -
FabD | H+ + Malonyl-CoA + ACP ⇌ CoA + Malonyl-acyl-carrierprotein- | cytosol | 2.3.1.39, 2.3.1.85, 2.3.1.86 | pof:GS400_09000 | -
acetyl-CoA:[acyl-carrier-protein] S-acetyltransferase | Acetyl-CoA + ACP ⇌ CoA + Acetyl-ACP | cytosol | 2.3.1.179, 2.3.1.180, 2.3.1.38 | - | -
ACCOACr | ATP + Acetyl-CoA + H2CO3 → Malonyl-CoA + ADP + Phosphate + H+ | cytosol | 6.4.1.2 | hli:HLI_01060 or aqt:FN924_10420 or pof:GS400_14930 or vir:X953_11305 or vim:GWK91_08570 or hhd:HBHAL_3481 | -
Acyl-Coenzyme A Ligase | Palmitate + ATP + CoA → Palmitoyl-CoA + PPi + AMP + H+ | cytosol | 6.2.1.3 | hjt:DVR14_18855 or gka:GK1491 or bli:BL01325 or vim:GWK91_05490 or pof:GS400_14700 or vim:GWK91_01080 | -
C-acyltransferase(decarboxylating, oxoacyl- and enoyl-reducing) | Myristoyl-ACP + NAD ⇌ (2E)-Tetradecenoyl-[acp] + NADH + 2 H+ | cytosol | 1.3.1.9, 2.3.1.86 | cad:Curi_c16340 or psyo:PB01_19095 or aqt:FN924_06250 | -
Fatty-Acid Synthase | HMA ⇌ H2O + (2E)-Tetradecenoyl-[acp] | cytosol | 2.3.1.85, 2.3.1.86, 4.2.1.59 | hmn:HM131_04255 | -
C-acyltransferase(decarboxylating, oxoacyl- and enoyl-reducing and | NADP + Myristoyl-ACP ⇌ NADPH + 2 H+ + (2E)-Tetradecenoyl-[acp] | cytosol | 1.3.1.10, 2.3.1.85 | aqt:FN924_06250 | -
Fatty-Acid Synthase | (R)-3-Hydroxyoctanoyl-[acyl-carrier protein] ⇌ H2O + (2E)-Octenoyl-[acp] | cytosol | 2.3.1.85, 2.3.1.86, 4.2.1.58 | hmn:HM131_04255 | -
Trans Oct-2-Enoyl-[Acp] Reductase | Octanoyl-ACP + NAD ⇌ (2E)-Octenoyl-[acp] + NADH + H+ | cytosol | 1.3.1.9, 2.3.1.86 | cad:Curi_c16340 or psyo:PB01_19095 or aqt:FN924_06250 | -
Enoyl-[Acyl-Carrier-Protein] Reductase (Nadph) (N-C8:0) | NADPH + H+ + (2E)-Octenoyl-[acp] ⇌ NADP + Octanoyl-ACP | cytosol | 1.3.1.10, 1.3.1.39, 2.3.1.85 | aqt:FN924_06250 | -
Fatty-Acid Synthase | D-3-Hydroxyhexanoyl-[acp] ⇌ H2O + (2E)-Hexenoyl-[acp] | cytosol | 2.3.1.85, 2.3.1.86, 4.2.1.58 | hmn:HM131_04255 | -
Trans Hex-2-Enoyl-[Acp]-Reductase | Hexanoyl-ACP + NAD ⇌ (2E)-Hexenoyl-[acp] + NADH + H+ | cytosol | 1.3.1.9, 2.3.1.86 | cad:Curi_c16340 or psyo:PB01_19095 or aqt:FN924_06250 | -
Enoyl-[Acyl-Carrier-Protein] Reductase (Nadph) (N-C6:0) | NADPH + H+ + (2E)-Hexenoyl-[acp] ⇌ NADP + Hexanoyl-ACP | cytosol | 1.3.1.10, 1.3.1.39, 2.3.1.85 | aqt:FN924_06250 | -
Fatty-Acid Synthase | (R)-3-Hydroxydecanoyl-[acyl-carrier protein] ⇌ H2O + H+ + (2E)-Decenoyl-[acp] | cytosol | 2.3.1.85, 2.3.1.86, 4.2.1.58 | hmn:HM131_04255 | -
2enoyl-acp reductase (c10:0) | Decanoyl-ACP + NAD ⇌ (2E)-Decenoyl-[acp] + NADH + 2 H+ | cytosol | 1.3.1.9, 2.3.1.86 | cad:Curi_c16340 or psyo:PB01_19095 or aqt:FN924_06250 | -
Enoyl-[Acyl-Carrier-Protein] Reductase (Nadph) (N-C10:0) | NADPH + 2 H+ + (2E)-Decenoyl-[acp] ⇌ NADP + Decanoyl-ACP | cytosol | 1.3.1.10, 2.3.1.85 | aqt:FN924_06250 | -
Crotonoyl-[Acyl-Carrier-Protein] Hydratase | (R)-3-Hydroxybutanoyl-[acyl-carrier protein] ⇌ H2O + But-2-enoyl-[acyl-carrier protein] | cytosol | 4.2.1.58 | hmn:HM131_04255 | -
2enoyl-acp reductase (c4:0) | Butyryl-ACP + NAD ⇌ But-2-enoyl-[acyl-carrier protein] + NADH + 2 H+ | cytosol | 1.3.1.9, 2.3.1.86 | cad:Curi_c16340 or psyo:PB01_19095 or aqt:FN924_06250 | -
Enoyl-[Acyl-Carrier-Protein] Reductase (Nadph) (N-C4:0) | NADPH + 2 H+ + But-2-enoyl-[acyl-carrier protein] ⇌ NADP + Butyryl-ACP | cytosol | 1.3.1.10 | aqt:FN924_06250 | -
Fatty-Acid Synthase | D-3-Hydroxydodecanoyl-[acp] ⇌ H2O + (2E)-Dodecenoyl-[acp] | cytosol | 2.3.1.85, 2.3.1.86, 4.2.1.58 | hmn:HM131_04255 | -
Trans Dodec-2-Enoyl-[Acp] Reductase | Dodecanoyl-ACP + NAD ⇌ (2E)-Dodecenoyl-[acp] + NADH + 2 H+ | cytosol | 1.3.1.9, 2.3.1.86 | cad:Curi_c16340 or psyo:PB01_19095 or aqt:FN924_06250 | -
Enoyl-[Acyl-Carrier-Protein] Reductase (Nadph) (N-C12:0) | NADPH + 2 H+ + (2E)-Dodecenoyl-[acp] ⇌ NADP + Dodecanoyl-ACP | cytosol | 1.3.1.10, 1.3.1.39, 2.3.1.85 | aqt:FN924_06250 | -
Fatty-Acid Synthase | 2 H+ + R-3-hydroxypalmitoyl-acyl-carrierprotein- ⇌ H2O + (2E)-Hexadecenoyl-[acp] | cytosol | 2.3.1.85, 2.3.1.86, 4.2.1.61 | hmn:HM131_04255 | -
2enoyl-acp reductase (c16:0) | hexadecanoyl-acp + NAD ⇌ (2E)-Hexadecenoyl-[acp] + NADH + H+ | cytosol | 1.3.1.9, 2.3.1.86 | cad:Curi_c16340 or psyo:PB01_19095 or aqt:FN924_06250 | -
Hexadecanoyl-[Acyl-Carrier Protein:Malonyl-Coa | NADPH + H+ + (2E)-Hexadecenoyl-[acp] ⇌ NADP + hexadecanoyl-acp | cytosol | 1.3.1.10, 2.3.1.85 | aqt:FN924_06250 | -

Subsystem: Fatty acid biosynthesis